Path2Models BMID000000142129: Lysine degradation
Organism: Streptococcus suis ST1
1 reaction and 1 gene.
The model assigns no subsystems; reactions are grouped by the KEGG pathway of their KEGG reaction, so a group may be only a fragment of its pathway. Arrows are two-way because the pipeline did not curate directions.

1. Acetyl-CoA:acetyl-CoA C-acetyltransferase, EC 2.3.1.16, 2.3.1.9
   CoA + acetoacetyl-CoA(4-) ⇌ 2 acetyl-CoA(4-)  (intracellular)
   Genes: SSUST1_1519